Cardiolipin Biosynthesis CL(8:0/13:0/i-17:0/a-25:0) (SMP0228770)

Organism: Homo sapiens
Category: Metabolite Pathway / Metabolic

Reactions among these elements:
1. Dihydroxyacetone phosphate + NADH => Glycerol 3-phosphate + NAD; enzyme: Glycerol-3-phosphate dehydrogenase [NAD(+)], cytoplasmic (GPD1)
2. Octanoyl-CoA + Glycerol 3-phosphate => Coenzyme A + LysoPA(8:0/0:0); enzyme: Glycerol-3-phosphate acyltransferase (GPAM)
3. LysoPA(8:0/0:0) + Tridecanoyl-CoA => Coenzyme A + PA(8:0/13:0); enzyme: 1-Acyl-sn-glycerol-3-phosphate acyltransferase epsilon

Proteins:
Glycerol-3-phosphate dehydrogenase [NAD(+)], cytoplasmic (GPD1, P21695); 1-Acyl-sn-glycerol-3-phosphate acyltransferase epsilon (AGPAT5, Q9NUQ2); Phosphatidate cytidylyltransferase 2 (CDS2, O95674); CDP-diacylglycerol--glycerol-3-phosphate 3-phosphatidyltransferase, mitochondrial (PGS1, Q32NB8); Phosphatidylglycerophosphatase and protein-tyrosine phosphatase 1 (PTPMT1, Q8WUK0); Cardiolipin synthase (CRLS1, Q9UJA2); Glycerol-3-phosphate acyltransferase

Genes in the diagram:
GPAM

Metabolites:
CDP-DG(i-17:0/a-25:0); Coenzyme A; Cytidine monophosphate; Cytidine triphosphate; Dihydroxyacetone phosphate; Glycerol 3-phosphate; Hydrogen Ion; LysoPA(8:0/0:0); NAD; NADH; Octanoyl-CoA; PA(8:0/13:0); PG(16:0/16:0); Phosphate; Pyrophosphate; Tridecanoyl-CoA; Water

Summary:
Cardiolipin (CL) is an important component of the inner mitochondrial membrane where it constitutes about 20% of the total lipid composition. It is essential for the optimal function of numerous enzymes that are involved in mitochondrial energy metabolism (Wikipedia). Cardiolipin biosynthesis occurs mainly in the mitochondria, but there also exists an alternative synthesis route for CDP-diacylglycerol that takes place in the endoplasmic reticulum. This second route may supplement this pathway. All membrane-localized enzymes are coloured dark green in the image. First, dihydroxyacetone phosphate (or glycerone phosphate) from glycolysis is used by the cytosolic enzyme glycerol-3-phosphate dehydrogenase [NAD(+)] to synthesize sn-glycerol 3-phosphate. Second, the mitochondrial outer membrane enzyme glycerol-3-phosphate acyltransferase esterifies an acyl-group to the sn-1 position of sn-glycerol 3-phosphate to form 1-acyl-sn-glycerol 3-phosphate (lysophosphatidic acid or LPA). Third, the enzyme 1-acyl-sn-glycerol-3-phosphate acyltransferase converts LPA into phosphatidic acid (PA or 1,2-diacyl-sn-glycerol 3-phosphate) by esterifying an acyl-group to the sn-2 position of the glycerol backbone. PA is then transferred to the inner mitochondrial membrane to continue cardiolipin synthesis. Fourth, magnesium-dependent phosphatidate cytidylyltransferase catalyzes the conversion of PA into CDP-diacylglycerol. Fifth, CDP-diacylglycerol--glycerol-3-phosphate 3-phosphatidyltransferase synthesizes phosphatidylglycerophosphate (PGP). Sixth, phosphatidylglycerophosphatase and protein-tyrosine phosphatase dephosphorylates PGP to form phosphatidylglycerol (PG). Last, cardiolipin synthase catalyzes the synthesis of cardiolipin by transferring a phosphatidyl group from a second CDP-diacylglycerol to PG. It requires a divalent metal cation cofactor.

References:
PMID 16678169, PMID 21173190, PMID 22409430, PMID 16460752, PMID 24549054, PMID 7772607, PMID 14702039, PMID 17974005